AGORA2 Enterococcus faecalis 1448E03: Tyrosine metabolism
Organism: Enterococcus faecalis 1448E03
5 reactions and 6 genes.

reaction | equation | compartment | EC | gene rule | PMID
3-Hydroxy-L-Tyrosine Carboxy-Lyase | L-dopa + H+ → CO2 + Dopamine | cytosol | 4.1.1.28 | 1151193.3.585.peg | -
prephenate dehydrogenase | NAD+ + Prephenate → 3-(4-hydroxyphenyl)pyruvate + CO2 + NADH | cytosol | 1.3.1.12 | 1151193.3.1436_15.peg | -
Tyrosine Transaminase | 2-Oxoglutarate + L-tyrosine ⇌ 3-(4-hydroxyphenyl)pyruvate + L-glutamate | cytosol | 2.6.1.1, 2.6.1.5, 2.6.1.57, 2.6.1.9 | 1151193.3.1581_18.peg or 1151193.3.1988_21.peg or 1151193.3.825_21.peg | -
PrephenateNADP+ oxidoreductase(decarboxylating) | NADP+ + Prephenate → 3-(4-hydroxyphenyl)pyruvate + CO2 + NADPH | cytosol | 1.3.1.13 | Q9G_RS10805 | -
L-Tyrosine Carboxy-Lyase | H+ + L-tyrosine → CO2 + Tyramine | cytosol | 4.1.1.25, 4.1.1.28 | 1151193.3.585.peg | -

Genes: 1151193.3.585.peg, 1151193.3.1436_15.peg, Q9G_RS10805, 1151193.3.1581_18.peg, 1151193.3.1988_21.peg, 1151193.3.825_21.peg